Valine, leucine, and isoleucine metabolism in Homo sapiens
Subsystem of humanGEM (SysBioChalmers/EnzymeConstrained_humanModels), a genome-scale metabolic model of Homo sapiens. It holds 58 reactions and 81 genes.

reaction | equation | compartment | EC | gene rule | PMID
HMR_3747 | AKG + valine → 3-methyl-2-oxobutyrate + glutamate | cytosol | 2.6.1.42 | BCAT1 | -
Formation of 2-Hydroxy-Isovalerate | 3-methyl-2-oxobutyrate + H+ + NADH ⇌ NAD+ + 2-Hydroxy-Isovalerate | cytosol | 1.1.1.27 | (LDHB and LDHA) or LDHB or LDHA or UEVLD or LDHC or LDHAL6A or LDHAL6B | 1429566
HMR_3777 | AKG + isoleucine → 2-oxo-3-methylvalerate + glutamate | cytosol | 2.6.1.42 | BCAT1 | -
Formation of 2-Hydroxy-3-Methyl-Valerate | 2-oxo-3-methylvalerate + H+ + NADH ⇌ NAD+ + 2-Hydroxy-3-Methyl-Valerate | cytosol | 1.1.1.27 | (LDHB and LDHA) or LDHB or LDHA or UEVLD or LDHC or LDHAL6A or LDHAL6B | 1429566
HMR_4797 | 2-methyl-3-oxopropanoate + H2O + NAD+ → 2 H+ + methylmalonate + NADH | cytosol | 1.2.1.3 | ALDH3A2 or ALDH2 or ALDH1B1 or ALDH9A1 or ALDH7A1 | 10947204, 10989432, 1527093, 16683190, 8120000, 8155713, 8634152, 9787093
HMR_6923 | AKG + leucine → 4-methyl-2-oxopentanoate + glutamate | cytosol | 2.6.1.42, 2.6.1.6 | BCAT1 | -
HMR_6924 | 4-methyl-2-oxopentanoate + O2 → beta-hydroxy-beta-methylbutyrate + CO2 | cytosol | 1.13.11.- | ALOXE3 or ALOX12B or IDO2 | 11027593
HMR_6925 | 4-methyl-2-oxopentanoate + H+ + NADH ⇌ alpha-hydroxyisocaproic acid + NAD+ | cytosol | 1.1.1.- | HSD17B14 or HSD3B7 or DHRS2 or HTATIP2 or ENSG00000112474 or RDH10 or MDH1B or RDH12 or CBR4 or CTBP1 or RDH13 or BDH2 or HSD11B1L or SDR9C7 or SDR16C5 or HSD11B2 or SDR42E2 or SDR42E1 or WWOX or AKR1C1 or ADH5 or AKR1B10 or HSD17B11 or AKR1C4 or HSD17B8 or ENSG00000225312 or AKR1B15 or ENSG00000228357 or ENSG00000228712 or ENSG00000232357 or RDH14 | 6434570, 6688766
HMR_6927 | 2-methylglutaconic acid + CoA + H+ ⇌ 2-methylglutaconyl-CoA + H2O | mitochondria | 6.4.1.4 | (MCCC2 or ENSG00000275300 or ENSG00000281742) and MCCC1 | 7059658
HMR_6926 | 2-methylglutaconyl-CoA + ADP + H+ + Pi ⇌ ATP + HCO3- + tiglyl-CoA | mitochondria | 6.4.1.4 | (MCCC2 or ENSG00000275300 or ENSG00000281742) and MCCC1 | 7059658
HMR_3208 | ATP + HCO3- + propanoyl-CoA → ADP + H+ + methylmalonyl-CoA + Pi | mitochondria | 6.4.1.3 | PCCB and PCCA | 2740237, 6765947
HMR_3213 | methylmalonyl-CoA → (R)-methylmalonyl-CoA | mitochondria | 5.1.99.1 | MCEE | 11481338, 2862845, 3071715, 13934211
HMR_3215 | (R)-methylmalonyl-CoA → succinyl-CoA | mitochondria | 5.4.99.2 | MMUT | 2453061, 6124211, 9285782
HMR_8787 | H+ + methylmalonyl-CoA → CO2 + propanoyl-CoA | mitochondria | 4.1.1.9 | MLYCD | -
HMR_3211 | propanoyl-CoA + ubiquinone → acrylyl-CoA + ubiquinol | mitochondria | 1.3.8.7 | ACADM | 10502673, 3597357, 4062874
HMR_3796 | AMP + H+ + propanoyl-CoA ⇌ CoA + propinol adenylate | mitochondria | 6.2.1.1, 6.2.1.17 | ACSS3 or ACSS2 or ACSS1 | 10843999, 1924964, 2009071, 2884217, 7341659
(S)-Methylmalonyl Coenzyme A Hydrolase | H2O + methylmalonyl-CoA ⇌ CoA + H+ + methylmalonate | mitochondria | 3.1.2.17 | - | 3071714, 6885824
HMR_3763 | CoA + H+ + methylmalonate → (R)-methylmalonyl-CoA + H2O | mitochondria | 3.1.2.17, 1.2.1.18 | ALDH6A1 | 3071714, 6885824
HMR_3773 | 3-methylcrotonyl-CoA + ATP + HCO3- → 3-methylglutaconyl-CoA + ADP + H+ + Pi | mitochondria | 6.4.1.4 | (MCCC2 or ENSG00000275300 or ENSG00000281742) and MCCC1 | 11401427
HMR_3775 | 3-methylglutaconyl-CoA + H2O ⇌ HMG-CoA | mitochondria | 4.2.1.18 | AUH | 3071703
Formation of 3-Methyl-Glutaconate | 3-methylglutaconyl-CoA + H2O → CoA + H+ + 3-Methyl-Glutaconate | mitochondria | - | - | 7603789
HMR_3783 | 2-methylbutyryl-CoA + ubiquinone ⇌ tiglyl-CoA + ubiquinol | mitochondria | 1.3.8.1, 1.3.99.12 | ACADS or ACADSB | 6401712
HMR_3785 | H2O + tiglyl-CoA → (S)-3-hydroxy-2-methylbutyryl-CoA | mitochondria | 4.2.1.17 | HADHA and EHHADH and ECHS1 | 10671535, 12467702
HMR_3823 | (S)-3-hydroxy-2-methylbutyryl-CoA + NAD+ ⇌ 2-methylacetoacetyl-CoA + H+ + NADH | mitochondria | 1.1.1.178, 1.1.1.35 | HSD17B10 or HADH | 10329704, 7639524, 8687463
HMR_3206 | 2-methylacetoacetyl-CoA + CoA → acetyl-CoA + propanoyl-CoA | mitochondria | 2.3.1.16 | HADHA and HADHB and ACAA2 | 10064897, 1121274, 15043762, 2575092, 6378901, 7958339
Acetylation of Isoleucine | acetyl-CoA + isoleucine → CoA + H+ + Acetyl Isoleucine (Chemspider Id: 9964364) | mitochondria | - | - | 24816252
Acetylation of Leucine | acetyl-CoA + leucine → CoA + H+ + N-Acetylleucine | mitochondria | - | - | 24816252
Formation of 2-Methyl-3-Hydroxy-Butyrate | (S)-3-hydroxy-2-methylbutyryl-CoA + H2O → CoA + H+ + 2-Methyl-3-Hydroxy-Butyrate | mitochondria | - | - | 10755375, 1861461, 8487503
HMR_3769 | 3-methylcrotonyl-CoA + ubiquinol ⇌ isovaleryl-CoA + ubiquinone | mitochondria | 1.3.8.4 | IVD | 3597357, 9214289
HMR_3790 | 2-methyl-3-oxopropanoate + H2O + O2 → H+ + H2O2 + methylmalonate | cytosol | 1.2.3.1 | AOX1 | 11569919, 16143537
3-Hydroxyisobutyryl Coenzyme A Hydrolase, Mitochondrial | H2O + (S)-3-Hydroxyisobutyryl Coenzyme A → 3-hydroxyisobutyrate + CoA + H+ | mitochondria | 3.1.2.4 | - | 8824301
HMR_3757 | 3-hydroxyisobutyrate + NAD+ → 2-methyl-3-oxopropanoate + H+ + NADH | mitochondria | 1.1.1.31, 1.1.1.35 | HSD17B10 or HIBADH or HADH | 10329704, 10989433, 16466957, 16794601, 6773478, 8313870, 8687463
HMR_3761 | 2-methyl-3-oxopropanoate + CoA + NAD+ → (R)-methylmalonyl-CoA + H+ + NADH | mitochondria | 1.2.1.18 | ALDH6A1 | 10989432, 2768248
HMR_3795 | 2-methyl-3-oxopropanoate + CoA + NAD+ → CO2 + NADH + propanoyl-CoA | mitochondria | 1.2.1.27 | ALDH6A1 | 10989432, 1527093, 2768248, 8120000
HMR_8088 | 2-methyl-3-oxopropanoate + glutamate ⇌ AKG + L-3-amino-isobutanoate | mitochondria | 2.6.1.22 | ABAT | -
HMR_3744 | AKG + valine → 3-methyl-2-oxobutyrate + glutamate | mitochondria | 2.6.1.42 | BCAT2 | 12234469, 12504794, 8938168, 9681479, 974100
HMR_3748 | 3-methyl-2-oxobutyrate + CoA + NAD+ → CO2 + isobutyryl-CoA + NADH | mitochondria | 1.2.1.25 | BCKDHB and TMEM91 and BCKDHA | -
HMR_6417 | CoA + S-(2-methylpropanoyl)-dihydrolipoamide ⇌ dihydrolipoamide + isobutyryl-CoA | mitochondria | 2.3.1.168 | DBT | 9665099, 2699399
HMR_3751 | isobutyryl-CoA + ubiquinone → methacrylyl-CoA + ubiquinol | mitochondria | 1.3.8.1, 1.3.99.12 | ACADS or ACADSB | 12855692, 6401712, 6874697, 3597357
HMR_3753 | H2O + methacrylyl-CoA → 3-hydroxyisobutyryl-CoA | mitochondria | 4.2.1.17 | HADHA and EHHADH and ECHS1 | 10671535, 12467702
HMR_3755 | 3-hydroxyisobutyryl-CoA + H2O → 3-hydroxyisobutyrate + CoA + H+ | mitochondria | 3.1.2.4 | HIBCH | 11580916, 8188708
HMR_6416 | 3-methyl-2-oxobutyrate + H+ + lipoamide → CO2 + S-(2-methylpropanoyl)-dihydrolipoamide | mitochondria | 1.2.4.4 | BCKDHB and TMEM91 and BCKDHA | 11839747, 12387880, 15576032
HMR_3792 | 2-methyl-3-oxopropanoate + glutamate ⇌ AKG + D-3-amino-isobutanoate | mitochondria | 2.6.1.22, 2.6.1.40 | AGXT2 or ABAT | 5773299
HMR_3778 | AKG + isoleucine → 2-oxo-3-methylvalerate + glutamate | mitochondria | 2.6.1.42 | BCAT2 | 12234469, 12504794, 8938168, 9681479, 974100
HMR_6419 | 2-oxo-3-methylvalerate + H+ + lipoamide → CO2 + S-(2-methylbutanoyl)-dihydrolipoamide | mitochondria | 1.2.4.4 | BCKDHB and TMEM91 and BCKDHA | 11839747, 12387880, 15576032
HMR_6420 | CoA + S-(2-methylbutanoyl)-dihydrolipoamide → 2-methylbutyryl-CoA + dihydrolipoamide | mitochondria | 2.3.1.168 | DBT | 1943690
HMR_3780 | 2-oxo-3-methylvalerate + CoA + NAD+ → 2-methylbutyryl-CoA + CO2 + NADH | mitochondria | 1.2.1.25 | BCKDHB and TMEM91 and BCKDHA | -
HMR_3765 | AKG + leucine → 4-methyl-2-oxopentanoate + glutamate | mitochondria | 2.6.1.42, 2.6.1.6 | BCAT2 | 12234469, 12504794, 8938168, 9681479, 974100
HMR_6421 | 4-methyl-2-oxopentanoate + H+ + lipoamide → CO2 + S-(3-methylbutanoyl)-dihydrolipoamide | mitochondria | 1.2.4.4 | BCKDHB and TMEM91 and BCKDHA | 11839747, 12387880, 15576032
HMR_6422 | CoA + S-(3-methylbutanoyl)-dihydrolipoamide → dihydrolipoamide + isovaleryl-CoA | mitochondria | 2.3.1.168 | DBT | 1943690
HMR_3767 | 4-methyl-2-oxopentanoate + CoA + NAD+ → CO2 + isovaleryl-CoA + NADH | mitochondria | 1.2.1.25 | BCKDHB and TMEM91 and BCKDHA | -
HMR_3759 | 2-methyl-3-oxopropanoate + H2O + NAD+ → 2 H+ + methylmalonate + NADH | mitochondria | 1.2.1.3, 1.2.3.1 | ALDH3A2 or ALDH2 or ALDH1B1 or AOX1 or ALDH9A1 or ALDH7A1 | 10947204, 10989432, 1527093, 16683190, 8120000, 8155713, 8634152, 9787093
Methylmalonyl Coenzyme A Decarboxylase | H+ + methylmalonyl-CoA → CO2 + propanoyl-CoA | cytosol | 4.1.1.9 | MLYCD | 12123667, 12955715
Methylmalonyl Coenzyme A Decarboxylase, Peroxisomal | H+ + methylmalonyl-CoA → CO2 + propanoyl-CoA | peroxisome | 4.1.1.9 | MLYCD | 12123667, 12955715
Glycine N-Acyltransferase, Phenylacetate | glycine + phenylacetyl-CoA → CoA + H+ + Phenylacetylglycine_phacgly | cytosol | 2.3.1.13 | - | -
Formation of 3-Hydroxy-3-Methyl-Glutarate | H2O + HMG-CoA → CoA + H+ + 3-Hydroxy-3-Methyl-Glutarate | cytosol | - | - | 11755680, 20470824
Formation of 3-Methyl-Glutarate | H+ + NADPH + 3-Methyl-Glutaconate → NADP+ + 3-Methyl-Glutarate | cytosol | - | - | 20882351, 21050883
Formation of 3-Hydroxy-Isovalerate | H2O + 3-Hydroxyisovaleryl Coenzyme A → CoA + H+ + 3-Hydroxyisovaleric Acid | mitochondria | - | - | 4684367, 7116632

Genes: HADHA, HADHB, ACAA2, PCCB, PCCA, ACADM, MCEE, MMUT, BCAT1, BCAT2, HSD17B10, HIBADH, HADH, ALDH6A1, ALDH3A2, ALDH2, ALDH1B1, ALDH9A1, ALDH7A1, DBT, BCKDHB, TMEM91, BCKDHA, ALOXE3, ALOX12B, IDO2, HSD17B14, HSD3B7, DHRS2, HTATIP2, ENSG00000112474, RDH10, MDH1B, RDH12, CBR4, CTBP1, RDH13, BDH2, HSD11B1L, SDR9C7, SDR16C5, HSD11B2, SDR42E2, SDR42E1, WWOX, AKR1C1, ADH5, AKR1B10, HSD17B11, AKR1C4, HSD17B8, ENSG00000225312, AKR1B15, ENSG00000228357, ENSG00000228712, ENSG00000232357, RDH14, MCCC2, ENSG00000275300, ENSG00000281742, MCCC1, ABAT, MLYCD, ACADS, ACADSB, EHHADH, ECHS1, HIBCH, AOX1, IVD, AUH, AGXT2, ACSS3, ACSS2, ACSS1, LDHB, LDHA, UEVLD, LDHC, LDHAL6A, LDHAL6B